# Sulfur cycle - Elusimicrobium minutum
KEGG pathway emi01320
Organism: Elusimicrobium minutum (Prokaryotes > Bacteria > Elusimicrobiota > Elusimicrobium)
Projected from a reference pathway through KEGG orthologs, so not all of it need apply to this organism.
Class: Pathway map

Reactions:
Hydrogen sulfide => L-Cysteine. O-Acetyl-L-serine + Hydrogen sulfide <=> L-Cysteine + Acetate (R00897, EC 2.5.1.47). Catalysed by cysteine synthase: Emin_0024.

Modules complete in this genome:
Cysteine biosynthesis, serine => cysteine (M00021)
